Nucleotides in an organism or community that the file does not name
Subsystem of EcuniculiGBM1 (maureencarey/paradigm), a genome-scale metabolic model of an organism or community that the file does not name. It holds 6 reactions and 7 genes.
The model file names no subsystems; reactions are grouped by the subsystem or pathway that their identifiers have in BiGG, VMH, KEGG or MetaCyc, so a group may be only a fragment of its pathway.

1. Sulfate adenylyltransferase (SADT), EC 2.7.7.4
   ATP + H+ + Sulfate -> Adenosine 5'-phosphosulfate + Diphosphate  (cytoplasm)
   Genes: ECU04_1100-t26_1-p1 or ECU09_0070-t26_1-p1

2. Nucleoside-diphosphate kinase (ATP dIDP) (NDPK10), EC 2.7.4.6
   ATP + DIDP; 2'-deoxyinosine-5'-diphosphate(3-) -> ADP + DITP(4-)  (cytoplasm)
   Genes: ECU06_1530-t26_1-p1

3. Adenylate kinase (d form) (ADKd)
   DAMP + DATP -> 2 DADP  (cytoplasm)
   Genes: ECU06_0650-t26_1-p1

4. Nucleoside-diphosphatase (IDP), extracellular (NDP10ex), EC 3.6.1.64, 3.6.1.6, 3.6.1.5
   H2O + IDP -> H+ + IMP + Phosphate  (extracellular)
   Genes: ECU08_0260

5. IDP-apyrase (IDPA), EC 3.6.1.64, 3.6.1.6, 3.6.1.5
   H2O + IDP -> H+ + IMP + Phosphate  (cytoplasm)
   Genes: ECU08_0260

6. Dinucleosidetriphosphatase (DNTP), EC 3.6.1.29
   P1,P3-Bis(5'-adenosyl) triphosphate + H2O -> ADP + AMP + 2 H+  (cytoplasm)
   Genes: ECU08_0390 or ECU10_0480